Transport reaction in an organism or community that the file does not name
Subsystem of workspaceTestingODEs (franciscozorrilla/Chalmers-iGEM2018), a genome-scale metabolic model of an organism or community that the file does not name. It holds 11 reactions.

- N-Acetyl-D-glucosamine [e] → N-Acetyl-D-glucosamine [c_bth]. N-Acetyl-D-glucosamine transport, no gene assigned.
- D-Glucosamine [e] → D-Glucosamine [c_bth]. D-glucosamine transport via PEP:Pyr PTS (periplasm), no gene assigned.
- D-Fructuronate [e] → D-Fructuronate [c_bth]. D-Fructuronate exchange, no gene assigned.
- H2 [e] ⇌ H2 [c_bth]. H2 Transport, no gene assigned.
- Maltose [e] → Maltose [c_bth]. MaltoreTransport, no gene assigned.
- Maltohexaose [e] → Maltohexaose [c_bth]. Maltohexaose exchange, no gene assigned.
- D-Mannose [e] → D-Mannose [c_bth]. MannoseTransport, no gene assigned.
- D-Ribose [e] → D-Ribose [c_bth]. RiboseTransport, no gene assigned.
- Propanoate [c_bth] → Propanoate [e]. Propanoate transport, no gene assigned.
- Trehalose [e] → Trehalose [p]. TrehaloseTransport, no gene assigned.
- N-Acetyl-D-mannosamine [e] → N-Acetyl-D-mannosamine [c_bth]. N-Acetyl-D-mannosamine exchange, no gene assigned.